Pyruvate metabolism in Bacteroidales bacterium UBA3672
Subsystem of 1950496.0 (lanl/friendlyNets), a genome-scale metabolic model of Bacteroidales bacterium UBA3672. It holds 7 reactions and 9 genes.
The model file names no subsystems; reactions are grouped by the subsystem or pathway that their identifiers have in BiGG, VMH, KEGG or MetaCyc, so a group may be only a fragment of its pathway.

1. phosphate:oxaloacetate carboxy-lyase (adding phosphate;phosphoenolpyruvate-forming) (rxn00251_c0), EC 4.1.1.31
   Phosphate + Oxaloacetate + H+ ⇌ H2O + CO2 + Phosphoenolpyruvate  (cytosol)
   Genes: MDA3823635.1

2. (R)-Lactate:NAD+ oxidoreductase (rxn00500_c0), EC 1.1.1.28
   D-Lactate + NAD ⇌ NADH + Pyruvate + H+  (cytosol)
   Genes: MDA3821130.1

3. (S)-Lactate:ferricytochrome-c 2-oxidoreductase (rxn00145_c0), EC 1.1.2.3
   2 Cytochrome c3+ + L-Lactate ⇌ 2 Cytochrome c2+ + Pyruvate + 2 H+  (cytosol)
   Genes: MDA3822719.1

4. ATP:pyruvate,phosphate phosphotransferase (rxn00151_c0), EC 2.7.9.1
   ATP + Phosphate + Pyruvate → PPi + AMP + Phosphoenolpyruvate + 2 H+  (cytosol)
   Genes: MDA3822862.1 or MDA3823841.1

5. (S)-lactaldehyde:NAD+ oxidoreductase (rxn01053_c0), EC 1.2.1.-, 1.2.1.21, 1.2.1.22
   L-Lactaldehyde + H2O + NAD ⇌ NADH + 2 H+ + L-Lactate  (cytosol)
   Genes: MDA3821123.1

6. (S)-Malate:NADP+ oxidoreductase(oxaloacetate-decarboxylating) (rxn00161_c0), EC 1.1.1.40
   NADP + L-Malate → NADPH + CO2 + Pyruvate  (cytosol)
   Genes: MDA3822297.1

7. Acetyl-CoA:formate C-acetyltransferase (rxn00157_c0), EC 2.3.1.54
   Acetyl-CoA + Formate → CoA + Pyruvate  (cytosol)
   Genes: MDA3822853.1 or MDA3822154.1

Genes: MDA3823635.1, MDA3821130.1, MDA3822719.1, MDA3821123.1, MDA3822862.1, MDA3823841.1, MDA3822297.1, MDA3822853.1, MDA3822154.1